lane121s003976_shovill (franciscozorrilla/soil_auxo): Membrane Lipid Metabolism
Organism: an organism or community that the file does not name
17 reactions and 8 genes.
The model file names no subsystems; reactions are grouped by the subsystem or pathway that their identifiers have in BiGG, VMH, KEGG or MetaCyc, so a group may be only a fragment of its pathway.

1. Acetyl-CoA C-acetyltransferase (ACACT1r), EC 2.3.1.9
   2 Acetyl-CoA ⇌ Acetoacetyl-CoA + CoA  (cytosol)
   Rhea 21036, 21037; KEGG R00238; MetaNetX MNXR95194

2. 3-hydroxyacyl-CoA dehydrogenase (acetoacetyl-CoA) (HACD1), EC 1.1.1.35
   Acetoacetyl-CoA + H+ + NADH ⇌ (S)-3-Hydroxybutanoyl-CoA + NAD+  (cytosol)
   Genes: contig00005_39
   Rhea 30799, 30800; KEGG R01975; MetaNetX MNXR100541

3. Acetyl-CoA C-acyltransferase (hexanoyl-CoA) (r) (ACACT3r), EC 2.3.1.9
   Acetyl-CoA + Hexanoyl-CoA (n-C6:0CoA) ⇌ 3-Oxooctanoyl-CoA + CoA  (cytosol)
   MetaNetX MNXR95197

4. 3-hydroxyacyl-CoA dehydrogenase (3-oxooctanoyl-CoA) (HACD3), EC 1.1.1.211, 1.1.1.35
   3-Oxooctanoyl-CoA + H+ + NADH ⇌ (S)-3-Hydroxyoctanoyl-CoA + NAD+  (cytosol)
   Genes: contig00005_39
   Rhea 31195, 31196; KEGG R04745; MetaNetX MNXR100544

5. Acetyl-CoA carboxylase (ACCOAC), EC 6.4.1.2
   Acetyl-CoA + ATP + Bicarbonate → ADP + H+ + Malonyl CoA + Phosphate  (cytosol)
   Genes: contig00004_187 or (contig00004_187 and contig00004_188) or (contig00004_187 and contig00004_188 and contig00005_51 and contig00041_15 and contig00041_16)
   Rhea 11308, 11309; KEGG R00742; MetaNetX MNXR95219

6. Malonyl-CoA-ACP transacylase (MCOATA), EC 2.3.1.-, 2.3.1.0, 2.3.1.39, 2.3.1.85, 2.3.1.86
   Acyl carrier protein + Malonyl CoA ⇌ CoA + Malonyl-[acyl-carrier protein]  (cytosol)
   Genes: contig00001_187 or contig00022_32 or (contig00001_187 and contig00022_32)
   KEGG R01626; MetaNetX MNXR101421

7. Acyl-CoA dehydrogenase (tetradecanoyl-CoA) (ACOAD6f), EC 1.3.3.6, 1.3.8.7, 1.3.8.8, 1.3.8.9, 1.3.99.-, 1.3.99.3
   FAD + Tetradecanoyl-CoA (n-C14:0CoA) ⇌ FADH2 + Trans-Tetradec-2-enoyl-CoA  (cytosol)
   Rhea 28358, 28359; KEGG R03990; MetaNetX MNXR95300

8. 3-cis-2-trans-enoyl-CoA isomerase (CTECOAI6), EC 5.3.3.8
   Tetradecenoyl-CoA (n-C14:1CoA) ⇌ Trans-Tetradec-2-enoyl-CoA  (cytosol)
   MetaNetX MNXR96940

9. 3-hydroxyacyl-CoA dehydrogenase (3-oxohexanoyl-CoA) (HACD2), EC 1.1.1.211, 1.1.1.35
   3-Oxohexanoyl-CoA + H+ + NADH ⇌ (S)-3-Hydroxyhexanoyl-CoA + NAD+  (cytosol)
   Genes: contig00005_39
   Rhea 31143, 31144; KEGG R04748; MetaNetX MNXR100543

10. 3-hydroxyacyl-CoA dehydrogenase (3-oxodecanoyl-CoA) (HACD4), EC 1.1.1.211, 1.1.1.35
   3-Oxodecanoyl-CoA + H+ + NADH ⇌ (S)-3-Hydroxydecanoyl-CoA + NAD+  (cytosol)
   Genes: contig00005_39
   Rhea 31187, 31188; KEGG R04743; MetaNetX MNXR100545

11. 3-hydroxyacyl-CoA dehydrogenase (3-oxododecanoyl-CoA) (HACD5), EC 1.1.1.211, 1.1.1.35
   3-Oxododecanoyl-CoA + H+ + NADH ⇌ (S)-3-Hydroxydodecanoyl-CoA + NAD+  (cytosol)
   Genes: contig00005_39
   Rhea 31179, 31180; KEGG R04741; MetaNetX MNXR100546

12. 3-hydroxyacyl-CoA dehydrogenase (3-oxotetradecanoyl-CoA) (HACD6), EC 1.1.1.211, 1.1.1.35
   3-Oxotetradecanoyl-CoA + H+ + NADH ⇌ (S)-3-Hydroxytetradecanoyl-CoA + NAD+  (cytosol)
   Genes: contig00005_39
   Rhea 31167, 31168; KEGG R04739; MetaNetX MNXR100547

13. 3-hydroxyacyl-CoA dehydrogenase (3-oxohexadecanoyl-CoA) (HACD7), EC 1.1.1.211, 1.1.1.35
   3-Oxohexadecanoyl-CoA + H+ + NADH ⇌ (S)-3-Hydroxyhexadecanoyl-CoA + NAD+  (cytosol)
   Genes: contig00005_39
   Rhea 31159, 31160; KEGG R04737; MetaNetX MNXR100548

14. 3-hydroxyacyl-CoA dehydrogenase (3-oxooctadecanoyl-CoA), peroxisomal (HACD8), EC 1.1.1.35
   3-Oxooctadecanoyl-CoA + H+ + NADH ⇌ (S)-3-Hydroxyoctadecanoyl-CoA + NAD+  (cytosol)
   Genes: contig00005_39
   MetaNetX MNXR100549

15. Acetyl-CoA C-acyltransferase (3-oxovaleryl-CoA) (VCACT)
   Acetyl-CoA + Propanoyl-CoA ⇌ 3-Ocopentanoyl-CoA + CoA  (cytosol)
   MetaNetX MNXR105195

16. 3-hydroxyacyl-CoA dehydrogenase (3-hydroxyacyl-CoA dehydrogenase (3-oxovaleryl-CoA)) (HVCD)
   3-Ocopentanoyl-CoA + H+ + NADH ⇌ 3-Hydroxypentoyl-CoA + NAD+  (cytosol)
   Genes: contig00005_39
   MetaNetX MNXR100745

17. 3-hydroxyacyl-CoA dehydratase (3-hydroxypentanoyl-CoA) (VECOAH)
   3-Hydroxypentoyl-CoA ⇌ H2O + Pent-2-enoyl-CoA  (cytosol)
   MetaNetX MNXR105198